A KEGG organism pathway
Organism: Brevundimonas sp. MF30-B (Prokaryotes > Bacteria > Alphaproteobacteria > Brevundimonas)
Projected from a reference pathway through KEGG orthologs, so not all of it need apply to this organism.

## Reaction sequence 1
1. D-Glucose 1-phosphate => dTDP-glucose. dTTP + D-Glucose 1-phosphate <=> Diphosphate + dTDP-glucose (R02328, EC 2.7.7.24). Catalysed by glucose-1-phosphate thymidylyltransferase: rfbA (E4M01_14035).
2. dTDP-glucose => dTDP-4-oxo-6-deoxy-D-glucose. dTDP-glucose <=> dTDP-4-oxo-6-deoxy-D-glucose + H2O (R06513, EC 4.2.1.46). Catalysed by dTDP-glucose 4,6-dehydratase: rfbB (E4M01_14045).
3. dTDP-4-oxo-6-deoxy-D-glucose <=> dTDP-4-dehydro-beta-L-rhamnose (R06514, EC 5.1.3.13). Catalysed by dTDP-4-dehydrorhamnose 3,5-epimerase: rfbC (E4M01_14050).
4. dTDP-4-dehydro-beta-L-rhamnose => dTDP-L-rhamnose. dTDP-L-rhamnose + NADP+ <=> dTDP-4-dehydro-beta-L-rhamnose + NADPH + H+ (R02777, EC 1.1.1.133). Catalysed by dTDP-4-dehydrorhamnose reductase: rfbD (E4M01_14040).

## Further reactions
- UDP-glucose => UDP-glucuronate. UDP-glucose + H2O + 2 NAD+ <=> UDP-glucuronate + 2 NADH + 2 H+ (R00286, EC 1.1.1.22). Catalysed by UDPglucose 6-dehydrogenase: E4M01_00710.
- UDP-N-acetyl-alpha-D-glucosamine => UDP-N-acetyl-2-amino-2-deoxy-D-glucuronate. UDP-N-acetyl-alpha-D-glucosamine + 2 NAD+ + H2O <=> UDP-N-acetyl-2-amino-2-deoxy-D-glucuronate + 2 NADH + 2 H+ (R00421, EC 1.1.1.136). Catalysed by UDP-N-acetyl-D-glucosamine dehydrogenase: E4M01_04185.
- D-Glucose 1-phosphate <=> UDP-glucose. UTP + D-Glucose 1-phosphate <=> Diphosphate + UDP-glucose (R00289, EC 2.7.7.9). Catalysed by UTP--glucose-1-phosphate uridylyltransferase: galU (E4M01_04780).
- N-Acetyl-alpha-D-glucosamine 1-phosphate => UDP-N-acetyl-alpha-D-glucosamine. UTP + N-Acetyl-alpha-D-glucosamine 1-phosphate <=> Diphosphate + UDP-N-acetyl-alpha-D-glucosamine (R00416, EC 2.7.7.23). Catalysed by bifunctional UDP-N-acetylglucosamine pyrophosphorylase / glucosamine-1-phosphate N-acetyltransferase: glmU (E4M01_11615).

## Other genes on the map
- E4M01_01875: NAD-dependent epimerase/dehydratase family protein [K08679; EC 5.1.3.6]

## Compounds on the reference map, across all species
UDP-glucose; UDP-N-acetyl-alpha-D-glucosamine; UDP-alpha-D-galactose; D-Fructose 6-phosphate; GDP-mannose; D-Glucose 1-phosphate; CMP-N-acetylneuraminate; UDP-glucuronate; UDP-N-acetyl-D-galactosamine; N-Acetylneuraminate; D-Mannose 6-phosphate; GDP-L-fucose; CDP-glucose; UDP-D-galacturonate; D-Mannose 1-phosphate; N-Acetyl-D-mannosamine; dTDP-4-dehydro-beta-L-rhamnose; dTDP-glucose; UDP-N-acetyl-D-mannosamine; CDP-4-dehydro-6-deoxy-D-glucose; GDP-4-dehydro-6-deoxy-D-mannose; CDP-abequose; UDP-L-iduronate; GDP-6-deoxy-D-talose; GDP-6-deoxy-D-mannose; dTDP-6-deoxy-beta-L-talose; dTDP-L-rhamnose; CDP-3,6-dideoxy-D-glucose; CDP-3,6-dideoxy-D-mannose; UDP-alpha-D-galactofuranose; dTDP-4-amino-4,6-dideoxy-D-glucose; CDP-4-dehydro-3,6-dideoxy-D-glucose; dTDP-4-amino-4,6-dideoxy-D-galactose; N-Acetyl-alpha-D-glucosamine 1-phosphate; UDP-N-acetyl-2-amino-2-deoxy-D-glucuronate; UDP-2-acetamido-4-dehydro-2,6-dideoxyglucose; UDP-2-acetamido-4-amino-2,4,6-trideoxy-alpha-D-glucose; dTDP-4-acetamido-4,6-dideoxy-D-glucose; UDP-N-acetyl-D-mannosaminouronate; dTDP-D-fucose; dTDP-4-oxo-6-deoxy-D-glucose; dTDP-3-oxo-6-deoxy-D-glucose; dTDP-3-amino-3,6-dideoxy-D-glucose; UDP-N-acetyl-D-galactosaminuronic acid; CDP-4-dehydro-3,6-dideoxy-D-glucose epimer; CDP-ascarylose; UDP-2,3-diacetamido-2,3-dideoxy-alpha-D-glucuronate; UDP-2,3-diacetamido-2,3-dideoxy-alpha-D-mannuronate; UDP-2-acetamido-2,6-dideoxy-beta-L-arabino-hexos-4-ulose; dTDP-3-amino-3,6-dideoxy-alpha-D-galactopyranose; dTDP-3-dehydro-6-deoxy-alpha-D-galactopyranose; UDP-4-amino-4,6-dideoxy-N-acetyl-beta-L-altrosamine; UDP-2,4-bis(acetamido)-2,4,6-trideoxy-beta-L-altropyranose; 2,4-Bis(acetamido)-2,4,6-trideoxy-beta-L-altropyranose; Pseudaminic acid; CMP-pseudaminic acid; dTDP-3-acetamido-3,6-dideoxy-alpha-D-galactopyranose; UDP-2-acetamido-3-amino-2,3-dideoxy-alpha-D-glucuronate; UDP-2-acetamido-2-deoxy-alpha-D-ribo-hex-3-uluronate; dTDP-4-acetamido-4,6-dideoxy-alpha-D-galactose; GDP-4-dehydro-3,6-dideoxy-alpha-D-mannose; GDP-beta-L-colitose; GDP-4-amino-4,6-dideoxy-alpha-D-mannose; GDP-4-acetamido-4,6-dideoxy-alpha-D-mannose; dTDP-alpha-D-fucofuranose; UDP-2-acetamido-2,6-dideoxy-beta-L-talose; UDP-2-acetamido-2,6-dideoxy-beta-L-lyxo-4-hexulose; UDP-N-acetyl-beta-L-fucosamine; UDP-2-acetamido-2-deoxy-alpha-D-galacturonamide; UDP-2,3-dideoxy-2-acetamido-3-acetamidino-alpha-D-mannuronic acid; UDP-2-acetamido-4-(D-alanylamino)-2,4,6-trideoxy-alpha-D-glucopyranose; UDP-2-acetamido-4-(D-alanylamino)-2,4,6-trideoxy-alpha-D-mannopyranose; 2-Acetamido-4-(D-alanylamino)-2,4,6-trideoxy-D-mannopyranose; 5-N-Acetyl-7-N-(D-alanyl)-legionaminic acid; CMP-5-N-acetyl-7-N-(D-alanyl)-legionaminic acid; UDP-2,4-diacetamido-2,4,6-trideoxy-beta-L-idose; UDP-2,4-diacetamido-2,4,6-trideoxy-beta-L-gulose; 2,4-Diacetamido-2,4,6-trideoxy-beta-L-gulose; 5,7-Diacetamido-3,5,7,9-tetradeoxy-L-glycero-D-galacto-non-2-ulosonic acid; CMP-5,7-diacetamido-3,5,7,9-tetradeoxy-L-glycero-D-galacto-non-2-ulosonic acid; dTDP-3-acetamido-3,6-dideoxy-alpha-D-glucose; UDP-2-acetamido-2,6-dideoxy-beta-L-mannose; UDP-2-acetamido-2,6-dideoxy-beta-L-glucose; UDP-2-acetamido-2,6-dideoxy-alpha-D-galactose; UDP-2-acetamido-2,6-dideoxy-alpha-D-glucose; UDP-2,6-dideoxy-2-acetamidino-beta-L-galactose; UDP-4-amino-4,6-dideoxy-N-acetyl-beta-L-idosamine; GDP-N-formyl-alpha-D-perosamine; UDP-2-acetamido-4-amino-2,4,6-trideoxy-D-galactose; UDP-2-acetamido-2-deoxy-L-altruronic acid

Name of this pathway: O-Antigen nucleotide sugar biosynthesis - Brevundimonas sp. MF30-B
KEGG pathway brf00541
Class: Metabolism > Glycan biosynthesis and metabolism

The O-antigen is a repetitive glycan polymer with a repeat unit of two to six sugar residues, and comprises the outermost and immunogenic domain of the lipopolysaccharide (map00540). Most of the sugar residues are derived from nucleotide sugars and the genes for their biosynthesis seem to be well conserved among Gram-negative bacterial species. They include UDP-sugars synthesized from Glc-1P via UDP-Glc or from GlcNAc-1P via UDP-GlcNAc, GDP-sugars synthesized from Fru-6P via GDP-Man, and dTDP-sugars and CDP-sugars synthesized from Glc-1P via dTDP-Glc and CDP-Glc, respectively. CMP-sugars are also synthesized from UDP-GlcNAc. The O-antigen nucleotide sugar biosynthesis genes often form gene clusters with glycosyltransferase genes and other processing genes such as for translocation and polymerization.

## Modules complete in this genome
- dTDP-L-Rha biosynthesis, Glc-1P => dTDP-L-Rha (M00793)

## Related pathways
- Amino sugar and nucleotide sugar metabolism
